Organism: Mus musculus
Category: Metabolite Pathway / Metabolic

Reactions among these elements
1. Dihydroxyacetone phosphate + NADH => Glycerol 3-phosphate + NAD; enzyme: Glycerol-3-phosphate dehydrogenase [NAD(+)], cytoplasmic (Gpd1)
2. Isodocosanoyl-CoA + Glycerol 3-phosphate => Coenzyme A + LysoPA(i-22:0/0:0); enzyme: Glycerol-3-phosphate acyltransferase (Gpam)
3. LysoPA(i-22:0/0:0) + Isononadecanoyl-CoA => Coenzyme A + PA(i-22:0/i-19:0); enzyme: 1-Acyl-sn-glycerol-3-phosphate acyltransferase
4. PA(i-22:0/i-19:0) + Water => DG(i-22:0/i-19:0/0:0) + Phosphate; enzyme: Phosphatidate phosphatase
5. DG(i-22:0/i-19:0/0:0) + Pentadecanoyl-CoA => TG(i-22:0/i-19:0/15:0) + Coenzyme A; enzyme: Diacylglycerol O-acyltransferase

Proteins
Glycerol-3-phosphate dehydrogenase [NAD(+)], cytoplasmic (Gpd1, P13707)

Metabolites
Coenzyme A; DG(i-22:0/i-19:0/0:0); Dihydroxyacetone phosphate; Glycerol 3-phosphate; Hydrogen Ion; Isodocosanoyl-CoA; Isononadecanoyl-CoA; LysoPA(i-22:0/0:0); NAD; NADH; PA(i-22:0/i-19:0); Pentadecanoyl-CoA; Phosphate; TG(i-22:0/i-19:0/15:0); Water

Description
A triglyceride (TG, triacylglycerol, TAG, or triacylglyceride) is an ester derived from glycerol and three fatty acids. Triglycerides are the main constituents of body fat in humans and other animals, as well as vegetable fat. They are also present in the blood to enable the bidirectional transference of adipose fat and blood glucose from the liver, and are a major component of human skin oils. (Wikipedia) De novo biosynthesis of triglycerides is also known as the phosphatidic acid pathway, and it is mainly associated with the liver and adipose tissue. All membrane-localized enzymes are coloured dark green in the image. First, dihydroxyacetone phosphate (or glycerone phosphate) from glycolysis is used by the cytosolic enzyme glycerol-3-phosphate dehydrogenase [NAD(+)] to synthesize sn-glycerol 3-phosphate. Second, the mitochondrial outer membrane enzyme glycerol-3-phosphate acyltransferase esterifies an acyl-group to the sn-1 position of sn-glycerol 3-phosphate to form 1-acyl-sn-glycerol 3-phosphate (lysophosphatidic acid or LPA). The next three steps are localized to the endoplasmic reticulum membrane. The enzyme 1-acyl-sn-glycerol-3-phosphate acyltransferase converts LPA into phosphatidic acid (1,2-diacyl-sn-glycerol 3-phosphate) by esterifying an acyl-group to the sn-2 position of the glycerol backbone. Next, magnesium-dependent phosphatidate phosphatase catalyzes the conversion of phosphatidic acid into diacylglycerol. Last, the enzyme diacylglycerol O-acyltransferase synthesizes triacylglycerol from diacylglycerol and a fatty acyl-CoA.

References
PMID 3027100, PMID 3755721, PMID 3015943, PMID 1721057, PMID 16682971, PMID 16141072, PMID 9299423, PMID 14656967, PMID 15367102, PMID 11792863, PMID 11138012, PMID 9789033

Pathway: De Novo Triacylglycerol Biosynthesis TG(i-22:0/i-19:0/15:0) (SMP0149306)